One subsystem of KBase model GCF_000176915.2, a genome-scale metabolic model of Pseudodesulfovibrio aespoeensis Aspo-2: 41 reactions and 33 genes.
The model file names no subsystems; reactions are grouped by the subsystem or pathway that their identifiers have in BiGG, VMH, KEGG or MetaCyc, so a group may be only a fragment of its pathway.

reaction | equation | compartment | EC | gene rule | PMID
ATP:CMP phosphotransferase | ATP + CMP + H+ ⇌ ADP + CDP | cytosol | 2.7.4.14, 2.7.4.25 | DAES_RS15130 | -
ATP:CDP phosphotransferase | ATP + CDP ⇌ ADP + CTP | cytosol | 2.7.4.6 | DAES_RS07585 | -
2'-Deoxyuridine 5'-triphosphate:oxydized-thioredoxin 2'-oxidoreductase | CTP + trdrd → H2O + dCTP + trdox | cytosol | 1.17.4.2 | DAES_RS12590 and DAES_RS04855 | -
ATP:dCDP phosphotransferase | ATP + dCDP ⇌ ADP + dCTP | cytosol | 2.7.4.6 | DAES_RS07585 | -
NADPH:oxidized-thioredoxin oxidoreductase | NADPH + H+ + trdox ⇌ NADP + trdrd | cytosol | 1.6.4.5, 1.8.1.9 | DAES_RS14530 and DAES_RS09145 and DAES_RS06765 | -
2'-Deoxyuridine 5'-triphosphate:oxydized-thioredoxin 2'-oxidoreductase | UTP + trdrd → H2O + dUTP + trdox | cytosol | 1.17.4.2 | DAES_RS12590 and DAES_RS04855 | -
ATP:dUDP phosphotransferase | ATP + dUDP ⇌ ADP + dUTP | cytosol | 2.7.4.6 | DAES_RS07585 | -
dUTP nucleotidohydrolase | H2O + dUTP → PPi + 2 H+ + dUMP | cytosol | 3.6.1.19, 3.6.1.23 | DAES_RS07645 | -
2'-Deoxyuridine 5'-monophosphate phosphohydrolase | H2O + dUMP → Phosphate + Deoxyuridine | cytosol | 3.1.3.5 | DAES_RS12985 or DAES_RS08770 | -
deoxyuridine:orthophosphate 2-deoxy-D-ribosyltransferase | Phosphate + Deoxyuridine ⇌ Uracil + deoxyribose-1-phosphate | cytosol | 2.4.2.1, 2.4.2.23, 2.4.2.3 | DAES_RS15355 and DAES_RS10505 | -
uracil hydro-lyase (adding D-ribose 5-phosphate;pseudouridine-5'-phosphate-forming) | Uracil + ribose-5-phosphate → H2O + Pseudouridine 5'-phosphate | cytosol | 3.2.-.-, 4.2.1.70 | (DAES_RS10840 and DAES_RS15075) or (DAES_RS14775 and DAES_RS13460 and DAES_RS09320 and DAES_RS07875 and DAES_RS13465) | -
UMP:diphosphate phospho-alpha-D-ribosyltransferase | Uracil + PRPP → PPi + H+ + UMP | cytosol | 2.4.2.9 | DAES_RS11805 and DAES_RS14270 | -
Uridine 5'-monophosphate phosphohydrolase | H2O + UMP → Phosphate + Uridine | cytosol | 3.1.3.5 | DAES_RS12985 | -
GTP:uridine 5'-phosphotransferase | GTP + Uridine ⇌ GDP + H+ + UMP | cytosol | 2.7.1.48 | DAES_RS12795 | -
ATP:uridine 5'-phosphotransferase | ATP + Uridine ⇌ ADP + H+ + UMP | cytosol | 2.7.1.48 | DAES_RS12795 | -
ITP:uridine 5'-phosphotransferase | ITP + Uridine ⇌ H+ + IDP + UMP | cytosol | 2.7.1.48 | DAES_RS12795 | -
ITP:cytidine 5'-phosphotransferase | ITP + Cytidine ⇌ CMP + H+ + IDP | cytosol | 2.7.1.48 | DAES_RS15130 | -
ATP:UMP phosphotransferase | ATP + H+ + UMP → ADP + UDP | cytosol | 2.7.4.14, 2.7.4.22, 2.7.4.4 | - | -
thymidine:phosphate deoxy-alpha-D-ribosyltransferase | Phosphate + Thymidine ⇌ Thymine + deoxyribose-1-phosphate | cytosol | 2.4.2.2, 2.4.2.4 | DAES_RS09220 | -
5,10-methylenetetrahydrofolate,NADPH:dUMP C-methyltransferase | 5-10-Methylenetetrahydrofolate + dUMP + FADH2 → FAD + H+ + Tetrahydrofolate + dTMP | cytosol | 2.1.1.148 | - | -
Thymidylate 5'-phosphohydrolase | H2O + dTMP → Phosphate + Thymidine | cytosol | 3.1.3.35, 3.1.3.5 | DAES_RS12985 | -
ATP:dTMP phosphotransferase | ATP + H+ + dTMP ⇌ ADP + dTDP | cytosol | 2.7.4.12, 2.7.4.13, 2.7.4.9 | DAES_RS08780 | -
ATP:dTDP phosphotransferase | ATP + dTDP ⇌ ADP + TTP | cytosol | 2.7.4.6 | DAES_RS07585 | -
UTP:ammonia ligase(ADP-forming) | ATP + NH3 + UTP ⇌ ADP + Phosphate + CTP + 2 H+ | cytosol | 6.3.4.2 | DAES_RS07395 | -
ATP:dCMP phosphotransferase | ATP + H+ + dCMP ⇌ ADP + dCDP | cytosol | 2.7.4.14, 2.7.4.25 | DAES_RS15130 | -
2'-Deoxycytidine 5'-monophosphate phosphohydrolase | H2O + dCMP → Phosphate + Deoxycytidine | cytosol | 3.1.3.-, 3.1.3.5 | DAES_RS12985 | -
Deoxycytidine aminohydrolase | H2O + H+ + Deoxycytidine → NH3 + Deoxyuridine | cytosol | 3.5.4.14, 3.5.4.5 | DAES_RS09225 | -
Cytosine aminohydrolase | H2O + H+ + Cytosine → NH3 + Uracil | cytosol | 3.5.4.1 | DAES_RS10585 | -
Orotidine-5'-phosphate:diphosphate phospho-alpha-D-ribosyl-transferase | PRPP + Orotate → PPi + H+ + Orotidylic acid | cytosol | 2.4.2.10 | DAES_RS12635 | -
orotidine-5'-phosphate carboxy-lyase (UMP-forming) | H+ + Orotidylic acid → CO2 + UMP | cytosol | 4.1.1.23 | DAES_RS11670 | -
(S)-Dihydroorotate amidohydrolase | H2O + S-Dihydroorotate ⇌ H+ + N-Carbamoyl-L-aspartate | cytosol | 3.5.2.3 | DAES_RS16010 | -
Cytidine-5'-monophosphate phosphohydrolase | H2O + CMP → Phosphate + Cytidine | cytosol | 3.1.3.5, 3.1.3.91 | DAES_RS12985 | -
GTP:cytidine 5'-phosphotransferase | GTP + Cytidine ⇌ GDP + CMP + H+ | cytosol | 2.7.1.-, 2.7.1.48 | DAES_RS12795 | -
ATP:cytidine 5'-phosphotransferase | ATP + Cytidine ⇌ ADP + CMP + H+ | cytosol | 2.7.1.-, 2.7.1.213, 2.7.1.48 | DAES_RS12795 | -
UTP:cytidine 5'-phosphotransferase | UTP + Cytidine ⇌ UDP + CMP + H+ | cytosol | 2.7.1.48 | DAES_RS12795 | -
Cytidine aminohydrolase | H2O + H+ + Cytidine → NH3 + Uridine | cytosol | 3.5.4.5 | DAES_RS09225 | -
5-Methylcytosine aminohydrolase | H2O + H+ + 5-Methylcytosine → NH3 + Thymine | cytosol | 3.5.4.1 | DAES_RS10585 | -
hydrogen-carbonate:L-glutamine amido-ligase (ADP-forming, carbamate-phosphorylating) | H2O + 2 ATP + L-Glutamine + H2CO3 → 2 ADP + Phosphate + L-Glutamate + 2 H+ + Carbamoylphosphate | cytosol | 6.3.5.5 | DAES_RS11510 and DAES_RS06040 | -
Carbamoyl-phosphate:L-aspartate carbamoyltransferase | L-Aspartate + Carbamoylphosphate → Phosphate + H+ + N-Carbamoyl-L-aspartate | cytosol | 2.1.3.2 | DAES_RS16015 | -
ATP:UDP phosphotransferase | ATP + UDP ⇌ ADP + UTP | cytosol | 2.7.4.6 | DAES_RS07585 | -
UTP:L-glutamine amido-ligase (ADP-forming) | H2O + ATP + L-Glutamine + UTP → ADP + Phosphate + L-Glutamate + CTP + 2 H+ | cytosol | 6.3.4.2 | DAES_RS07395 | -

Genes: DAES_RS15130, DAES_RS07585, DAES_RS12985, DAES_RS12590, DAES_RS04855, DAES_RS11670, DAES_RS10585, DAES_RS12635, DAES_RS16010, DAES_RS12795, DAES_RS09220, DAES_RS10840, DAES_RS15075, DAES_RS14775, DAES_RS13460, DAES_RS09320, DAES_RS07875, DAES_RS13465, DAES_RS11805, DAES_RS14270, DAES_RS07395, DAES_RS16015, DAES_RS11510, DAES_RS06040, DAES_RS09225, DAES_RS08770, DAES_RS15355, DAES_RS10505, DAES_RS07645, DAES_RS08780, DAES_RS14530, DAES_RS09145, DAES_RS06765

Subsystem: Pyrimidine metabolism